One subsystem of 205920.11 (emmamglass/PATHGENN), a genome-scale metabolic model of Ehrlichia chaffeensis str. Arkansas: 11 reactions and 10 genes.
The model file names no subsystems; reactions are grouped by the subsystem or pathway that their identifiers have in BiGG, VMH, KEGG or MetaCyc, so a group may be only a fragment of its pathway.
The model names genes by KEGG entries, such as ech:ECH_0667. These are probably homologs, not this organism's own genes.

reaction | equation | compartment | EC | gene rule | PMID
(S)-1-Pyrroline-5-Carboxylate:Nadp+ Oxidoreductase | 1-Pyrroline-5-carboxylate + 2 H2O + NADP <=> NADPH + L-Glutamate + H+ | cytosol | 1.5.1.12 | ech:ECH_0667 | -
L-Glutamate:NAD+ oxidoreductase (deaminating) | H2O + NAD + L-Glutamate <=> NADH + NH3 + 2-Oxoglutarate + H+ | cytosol | 1.4.1.2, 1.4.1.3, 1.4.1.4 | ech:ECH_0771 | -
GOGAT | NADP + 2 L-Glutamate <=> NADPH + 2-Oxoglutarate + L-Glutamine + H+ | cytosol | 1.4.1.13 | dori:FH5T_11755 or cex:CSE_04160 | -
Glutamate Dehydrogenase 2 | H2O + NADP + L-Glutamate <=> NADPH + NH3 + 2-Oxoglutarate + H+ | cytosol | 1.4.1.3, 1.4.1.4 | dori:FH5T_11755 or cex:CSE_04160 | -
2-oxoglutarate-glutamate aminotransferase | 2-Oxoglutarate + L-Aspartate <=> L-Glutamate + Oxaloacetate | cytosol | 2.6.1.1 | ech:ECH_0732 | -
1-Pyrroline-5-Carboxylate Dehydrogenase | 2 H2O + NAD + 1-Pyrroline-5-carboxylate <=> NADH + L-Glutamate + H+ | cytosol | 1.5.1.12 | ech:ECH_0667 | -
Glutamate-Ammonia Ligase | ATP + NH3 + L-Glutamate => ADP + Phosphate + L-Glutamine + H+ | cytosol | 6.3.1.2 | ech:ECH_0983 | -
GLUN | H2O + L-Glutamine => NH3 + L-Glutamate | cytosol | 3.5.1.2, 3.5.1.38, 6.3.5.4 | ech:ECH_0378 or ech:ECH_0503 | -
ARGSS | Citrulline + ATP + L-Aspartate => L-Argininosuccinate + PPi + AMP + 2 H+ | cytosol | 6.3.4.5 | ech:ECH_0680 | -
2-(Nomega-L-arginino)succinate arginine-lyase (fumarate-forming) | L-Argininosuccinate <=> L-Arginine + Fumarate | cytosol | 4.3.2.1 | ech:ECH_0937 | -
L-Alanine:glyoxylate aminotransferase | L-Alanine + Glyoxalate => Pyruvate + Glycine | cytosol | 2.6.1.44 | - | -

Subsystem: Alanine, aspartate and glutamate metabolism